Glycine, serine, alanine, and threonine metabolism in Salmonella enterica subsp enterica serovar Typhi str ST0208
Subsystem of AGORA2 Salmonella enterica subsp enterica serovar Typhi str ST0208, a genome-scale metabolic model of Salmonella enterica subsp enterica serovar Typhi str ST0208, version 2.01. It holds 21 reactions and 37 genes.

1. aspartate kinase, irreversible
   L-aspartate + ATP => 4-Phospho-L-aspartate + ADP  (cytosol)
   Genes: 1176487.3.2295.peg or 1176487.3.3333.peg or 1176487.3.4227.peg

2. aspartate-semialdehyde dehydrogenase, EC 1.2.1.11
   L-Aspartate 4-semialdehyde + NADP+ + phosphate <=> 4-Phospho-L-aspartate + H+ + NADPH  (cytosol)
   Genes: 1176487.3.2414_2.peg

3. Choline sulfate sulfohydrolase, EC 3.1.6.6
   Choline sulfate + H2O => Choline + H+ + sulfate  (cytosol)
   Genes: Y3W_RS26080

4. choline dehydrogenase, EC 1.1.1.-, 1.1.1.1
   Choline + NAD+ => betaine aldehyde + H+ + NADH  (cytosol)
   Genes: WP_000787713.1 or Y3W_RS0117150 or WP_000864933.1 or Y3W_RS0105490

5. homoserine dehydrogenase (NADH), EC 1.1.1.3
   L-homoserine + NAD+ <=> L-Aspartate 4-semialdehyde + H+ + NADH  (cytosol)
   Genes: 1176487.3.2295_1.peg or 1176487.3.4227_1.peg

6. homoserine dehydrogenase (NADPH), EC 1.1.1.3
   L-homoserine + NADP+ <=> L-Aspartate 4-semialdehyde + H+ + NADPH  (cytosol)
   Genes: 1176487.3.2295.peg or 1176487.3.4227.peg

7. homoserine kinase, EC 2.7.1.39
   ATP + L-homoserine => ADP + H+ + O-phosphonato-L-homoserine(2-)  (cytosol)
   Genes: 1176487.3.2294_6.peg

8. Threonine Synthase, EC 4.2.3.1
   H2O + O-phosphonato-L-homoserine(2-) => phosphate + L-threonine  (cytosol)
   Genes: 1176487.3.2293.peg

9. Threonine aldolase
   L-threonine => Acetaldehyde + Glycine  (cytosol)
   Genes: 1176487.3.229.peg

10. glycine-cleavage complex, EC 1.4.4.2
   Glycine + H+ + Lipoylprotein => S-Aminomethyldihydrolipoylprotein + CO2  (cytosol)
   Genes: Y3W_RS0121025

11. glycine cleavage complex, EC 2.1.2.10
   S-Aminomethyldihydrolipoylprotein + 5,6,7,8-Tetrahydrofolate => Dihydrolipolprotein + 5,10-Methylenetetrahydrofolate + Ammonium  (cytosol)
   Genes: (Y3W_RS0121020 and Y3W_RS0121015) or (WP_001028592.1 or Y3W_RS0101130)

12. glycine-cleavage complex, EC 1.8.1.4
   Dihydrolipolprotein + NAD+ => H+ + Lipoylprotein + NADH  (cytosol)
   Genes: (Y3W_RS0121020 and Y3W_RS0121025) or (unknown gene and Y3W_RS0121020 and unknown gene) or WP_001688075.1

13. Glycine Hydroxymethyltransferase, Reversible, EC 2.1.2.1
   L-serine + 5,6,7,8-Tetrahydrofolate <=> Glycine + H2O + 5,10-Methylenetetrahydrofolate  (cytosol)
   Genes: 1176487.3.1185.peg or 1176487.3.4232.peg

14. glycine C-acetyltransferase irreversible
   Acetyl-CoA + Glycine => L-2-amino-3-oxobutanoic acid + CoA  (cytosol)
   Genes: 1176487.3.1689_4.peg

15. L-threonine dehydrogenase, EC 1.1.1.103
   NAD+ + L-threonine => L-2-amino-3-oxobutanoic acid + H+ + NADH  (cytosol)
   Genes: 1176487.3.1690.peg

16. L-Threonine Deaminase, EC 4.3.1.19
   L-threonine => 2-Oxobutanoate + Ammonium  (cytosol)
   Genes: 1176487.3.1299_3.peg or 1176487.3.3557_1.peg or 1176487.3.3558_1.peg or 1176487.3.435_2.peg

17. O-carbamoyl-L-serine ammonia-lyase (decarboxylating; pyruvate-forming)
   H2O + H+ + O-Carbamoyl-L-serine <=> CO2 + 2 Ammonium + Pyruvate  (cytosol)
   Genes: WP_000626388.1 or WP_000624274.1 or WP_000443204.1

18. 3-Phospho-D-glycerateNAD+ 2-oxidoreductase, EC 1.1.1.95
   3-Phospho-D-glycerate + NAD+ <=> 3-phosphonatooxypyruvate(3-) + H+ + NADH  (cytosol)

19. Phosphoserine Transaminase, EC 2.6.1.52
   3-phosphonatooxypyruvate(3-) + L-glutamate => 2-Oxoglutarate + O-Phospho-L-serine  (cytosol)
   Genes: 1176487.3.4266_2.peg

20. Phosphoserine Phosphatase (L-Serine), EC 3.1.3.3
   H2O + O-Phospho-L-serine => phosphate + L-serine  (cytosol)
   Genes: 1176487.3.1519_4.peg or 1176487.3.2319_4.peg or 1176487.3.2320_4.peg

21. d_Serine deaminase, EC 4.3.1.18
   D-serine => Ammonium + Pyruvate  (cytosol)
   Genes: Y3W_RS0107875 or WP_000427787.1

Genes: 1176487.3.2414_2.peg, 1176487.3.2295.peg, 1176487.3.3333.peg, 1176487.3.4227.peg, WP_000787713.1, Y3W_RS0117150, WP_000864933.1, Y3W_RS0105490, Y3W_RS26080, Y3W_RS0121025, Y3W_RS0121020, Y3W_RS0121015, WP_001028592.1, Y3W_RS0101130, WP_001688075.1, 1176487.3.1185.peg, 1176487.3.4232.peg, 1176487.3.1689_4.peg, 1176487.3.2295_1.peg, 1176487.3.4227_1.peg, 1176487.3.2294_6.peg, WP_000626388.1, WP_000624274.1, WP_000443204.1, 1176487.3.4266_2.peg, 1176487.3.1519_4.peg, 1176487.3.2319_4.peg, 1176487.3.2320_4.peg, Y3W_RS0107875, WP_000427787.1, 1176487.3.229.peg, 1176487.3.1690.peg, 1176487.3.1299_3.peg, 1176487.3.3557_1.peg, 1176487.3.3558_1.peg, 1176487.3.435_2.peg, 1176487.3.2293.peg